# Cardiolipin Biosynthesis CL(a-13:0/i-19:0/i-20:0/25:0) (PW552176)

Organism: Mus musculus
Category: Metabolic
Propagated by homology from PW488239

## Reactions among these elements
1. Dihydroxyacetone phosphate + NADH => Glycerol 3-phosphate + NAD; catalysed by Glycerol-3-phosphate dehydrogenase [NAD(+)], cytoplasmic (Gpd1)
2. Anteisotridecanoyl-CoA + Glycerol 3-phosphate => Coenzyme A + LysoPA(a-13:0/0:0); catalysed by Glycerol-3-phosphate acyltransferase
3. LysoPA(a-13:0/0:0) + Isononadecanoyl-CoA => PA(a-13:0/i-19:0) + Coenzyme A; catalysed by 1-Acyl-sn-glycerol-3-phosphate acyltransferase epsilon
4. Cytidine triphosphate + PA(a-13:0/i-19:0) => Pyrophosphate + CDP-DG(a-13:0/i-19:0); catalysed by Phosphatidate cytidylyltransferase 2
5. CDP-DG(a-13:0/i-19:0) + Glycerol 3-phosphate => PGP(a-13:0/i-19:0) + Cytidine monophosphate; catalysed by CDP-diacylglycerol--glycerol-3-phosphate 3-phosphatidyltransferase, mitochondrial

## Proteins
Glycerol-3-phosphate dehydrogenase [NAD(+)], cytoplasmic (Gpd1, P13707); Glycerol-3-phosphate dehydrogenase [NAD(+)], cytoplasmic (Gpd1, Q5DTS5); 1-Acyl-sn-glycerol-3-phosphate acyltransferase epsilon (Agpat5, Q9D1E8); 1-acyl-sn-glycerol-3-phosphate acyltransferase epsilon (Agpat5, Q8CGN6); Phosphatidate cytidylyltransferase 2 (Cds2, Q99L43); Phosphatidate cytidylyltransferase 2 (Cds2, Q6NSU1); CDP-diacylglycerol--glycerol-3-phosphate 3-phosphatidyltransferase, mitochondrial (Pgs1, Q8BHF7); CDP-diacylglycerol--glycerol-3-phosphate 3-phosphatidyltransferase, mitochondrial (Pgs1, Q8R4R7); Phosphatidylglycerophosphatase and protein-tyrosine phosphatase 1 (Ptpmt1, Q66GT5); Phosphatidylglycerophosphatase and protein-tyrosine phosphatase 1 (Ptpmt1, Q9D622); Glycerol-3-phosphate acyltransferase; Cardiolipin synthase

## Genes in the diagram
Gpam, Crls1

## Metabolites
Anteisotridecanoyl-CoA; CDP-DG(a-13:0/i-19:0); Coenzyme A; Cytidine monophosphate; Cytidine triphosphate; Dihydroxyacetone phosphate; Glycerol 3-phosphate; Hydrogen Ion; Isononadecanoyl-CoA; LysoPA(a-13:0/0:0); NAD; NADH; PA(a-13:0/i-19:0); PG(16:0/16:0); PGP(a-13:0/i-19:0); Phosphate; Pyrophosphate; Water

## Summary
Cardiolipin (CL) is an important component of the inner mitochondrial membrane where it constitutes about 20% of the total lipid composition. It is essential for the optimal function of numerous enzymes that are involved in mitochondrial energy metabolism (Wikipedia). Cardiolipin biosynthesis occurs mainly in the mitochondria, but there also exists an alternative synthesis route for CDP-diacylglycerol that takes place in the endoplasmic reticulum. This second route may supplement this pathway. All membrane-localized enzymes are coloured dark green in the image. First, dihydroxyacetone phosphate (or glycerone phosphate) from glycolysis is used by the cytosolic enzyme glycerol-3-phosphate dehydrogenase [NAD(+)] to synthesize sn-glycerol 3-phosphate. Second, the mitochondrial outer membrane enzyme glycerol-3-phosphate acyltransferase esterifies an acyl-group to the sn-1 position of sn-glycerol 3-phosphate to form 1-acyl-sn-glycerol 3-phosphate (lysophosphatidic acid or LPA). Third, the enzyme 1-acyl-sn-glycerol-3-phosphate acyltransferase converts LPA into phosphatidic acid (PA or 1,2-diacyl-sn-glycerol 3-phosphate) by esterifying an acyl-group to the sn-2 position of the glycerol backbone. PA is then transferred to the inner mitochondrial membrane to continue cardiolipin synthesis. Fourth, magnesium-dependent phosphatidate cytidylyltransferase catalyzes the conversion of PA into CDP-diacylglycerol. Fifth, CDP-diacylglycerol--glycerol-3-phosphate 3-phosphatidyltransferase synthesizes phosphatidylglycerophosphate (PGP). Sixth, phosphatidylglycerophosphatase and protein-tyrosine phosphatase dephosphorylates PGP to form phosphatidylglycerol (PG). Last, cardiolipin synthase catalyzes the synthesis of cardiolipin by transferring a phosphatidyl group from a second CDP-diacylglycerol to PG. It requires a divalent metal cation cofactor.